# Metabolic pathways - Spathaspora passalidarum (part 4 of 9)
KEGG pathway spaa01100
Organism: Spathaspora passalidarum (Eukaryotes > Fungi > Ascomycetes > Pichiomycetes)
Projected from a reference pathway through KEGG orthologs, so not all of it need apply to this organism.

## Lipoic acid biosynthesis, eukaryotes, octanoyl-ACP => dihydrolipoyl-H (module M00882, complete in this genome)
Step 1: Octanoyl-[acp] <=> [Glycine cleavage system H]-N6-octanoyl-L-lysine. Octanoyl-[acp] + Glycine cleavage system H <=> [Glycine cleavage system H]-N6-octanoyl-L-lysine + Acyl-carrier protein (R12428, EC 2.3.1.181). Catalysed by lipoyl(octanoyl) transferase 2: SPAPADRAFT_132353.
Step 2: [Glycine cleavage system H]-N6-octanoyl-L-lysine <=> Dihydrolipoylprotein. [Glycine cleavage system H]-N6-octanoyl-L-lysine + [Fe-S] cluster scaffold protein carrying a [4Fe-4S]2+ cluster + 2 S-Adenosyl-L-methionine + 2 Reduced [2Fe-2S] ferredoxin + 8 H+ <=> Dihydrolipoylprotein + [Fe-S] cluster scaffold protein + 2 Hydrogen sulfide + 4 Fe2+ + 2 L-Methionine + 2 5'-Deoxyadenosine + 2 Oxidized [2Fe-2S] ferredoxin (R12424, EC 2.8.1.8). Catalysed by lipoyl synthase: SPAPADRAFT_133253.

## Lipoic acid biosynthesis, octanoyl-CoA => dihydrolipoyl-E2 (module M00884, complete in this genome)
Step 1: Octanoyl-CoA <=> [Lipoyl-carrier protein E2]-N6-octanoyl-L-lysine. Octanoyl-CoA + Lipoyl-carrier protein E2 <=> [Lipoyl-carrier protein E2]-N6-octanoyl-L-lysine + CoA (R12431, EC 2.3.1.-). Catalysed by octanoyl-CoA:protein transferase: SPAPADRAFT_63317.
Step 2: [Lipoyl-carrier protein E2]-N6-octanoyl-L-lysine <=> Enzyme N6-(dihydrolipoyl)lysine. [Lipoyl-carrier protein E2]-N6-octanoyl-L-lysine + [Fe-S] cluster scaffold protein carrying a [4Fe-4S]2+ cluster + 2 S-Adenosyl-L-methionine + 2 Reduced [2Fe-2S] ferredoxin + 8 H+ <=> Enzyme N6-(dihydrolipoyl)lysine + [Fe-S] cluster scaffold protein + 2 Hydrogen sulfide + 4 Fe2+ + 2 L-Methionine + 2 5'-Deoxyadenosine + 2 Oxidized [2Fe-2S] ferredoxin (R12423, EC 2.8.1.8). Catalysed by lipoyl synthase: SPAPADRAFT_133253.

## beta-Oxidation (module M00087, partly present)
Step 1: Palmitoyl-CoA <=> trans-Hexadec-2-enoyl-CoA. Palmitoyl-CoA + FAD <=> trans-Hexadec-2-enoyl-CoA + FADH2 (R01279, EC 1.3.3.6, 1.3.8.7). Catalysed by acyl-CoA oxidase: SPAPADRAFT_154610, SPAPADRAFT_62009; acyl-CoA dehydrogenase: SPAPADRAFT_134579.
Step 2: trans-Hexadec-2-enoyl-CoA <=> (S)-3-Hydroxyhexadecanoyl-CoA. Reaction R04738. No gene is listed for this step.
Step 3: (S)-3-Hydroxyhexadecanoyl-CoA <=> 3-Oxopalmitoyl-CoA. Reaction R04737. No gene is listed for this step.
Step 4: 3-Oxopalmitoyl-CoA <=> Tetradecanoyl-CoA + Acetyl-CoA. Tetradecanoyl-CoA + Acetyl-CoA <=> CoA + 3-Oxopalmitoyl-CoA (R03991, EC 2.3.1.16). Catalysed by acetyl-CoA acyltransferase 1: SPAPADRAFT_137004, SPAPADRAFT_60040, SPAPADRAFT_61847.
Step 5: Tetradecanoyl-CoA <=> trans-Tetradec-2-enoyl-CoA. Tetradecanoyl-CoA + FAD <=> trans-Tetradec-2-enoyl-CoA + FADH2 (R03990, EC 1.3.3.6, 1.3.8.7). Catalysed by acyl-CoA oxidase: SPAPADRAFT_154610, SPAPADRAFT_62009; acyl-CoA dehydrogenase: SPAPADRAFT_134579.
Step 6: trans-Tetradec-2-enoyl-CoA <=> (S)-3-Hydroxytetradecanoyl-CoA. Reaction R04740. No gene is listed for this step.
Step 7: (S)-3-Hydroxytetradecanoyl-CoA <=> 3-Oxotetradecanoyl-CoA. Reaction R04739. No gene is listed for this step.
Step 8: 3-Oxotetradecanoyl-CoA <=> Lauroyl-CoA + Acetyl-CoA. Lauroyl-CoA + Acetyl-CoA <=> CoA + 3-Oxotetradecanoyl-CoA (R03858, EC 2.3.1.16). Catalysed by acetyl-CoA acyltransferase 1: SPAPADRAFT_137004, SPAPADRAFT_60040, SPAPADRAFT_61847.
Step 9: Lauroyl-CoA <=> 2-trans-Dodecenoyl-CoA. Lauroyl-CoA + FAD <=> 2-trans-Dodecenoyl-CoA + FADH2 (R03857, EC 1.3.3.6, 1.3.8.7). Catalysed by acyl-CoA oxidase: SPAPADRAFT_154610, SPAPADRAFT_62009; acyl-CoA dehydrogenase: SPAPADRAFT_134579.
Step 10: 2-trans-Dodecenoyl-CoA <=> (S)-3-Hydroxydodecanoyl-CoA. Reaction R04170. No gene is listed for this step.
Step 11: (S)-3-Hydroxydodecanoyl-CoA <=> 3-Oxododecanoyl-CoA. Reaction R04741. No gene is listed for this step.
Step 12: 3-Oxododecanoyl-CoA <=> Decanoyl-CoA + Acetyl-CoA. Decanoyl-CoA + Acetyl-CoA <=> CoA + 3-Oxododecanoyl-CoA (R04742, EC 2.3.1.16). Catalysed by acetyl-CoA acyltransferase 1: SPAPADRAFT_137004, SPAPADRAFT_60040, SPAPADRAFT_61847.
Step 13: Decanoyl-CoA <=> trans-Dec-2-enoyl-CoA. Decanoyl-CoA + FAD <=> trans-Dec-2-enoyl-CoA + FADH2 (R04754, EC 1.3.3.6, 1.3.8.7). Catalysed by acyl-CoA oxidase: SPAPADRAFT_154610, SPAPADRAFT_62009; acyl-CoA dehydrogenase: SPAPADRAFT_134579.
Step 14: trans-Dec-2-enoyl-CoA <=> (S)-Hydroxydecanoyl-CoA. Reaction R04744. No gene is listed for this step.
Step 15: (S)-Hydroxydecanoyl-CoA <=> 3-Oxodecanoyl-CoA. Reaction R04743. No gene is listed for this step.
Step 16: 3-Oxodecanoyl-CoA <=> Octanoyl-CoA + Acetyl-CoA. Octanoyl-CoA + Acetyl-CoA <=> CoA + 3-Oxodecanoyl-CoA (R03778, EC 2.3.1.16). Catalysed by acetyl-CoA acyltransferase 1: SPAPADRAFT_137004, SPAPADRAFT_60040, SPAPADRAFT_61847.
Step 17: Octanoyl-CoA <=> trans-Oct-2-enoyl-CoA. Octanoyl-CoA + FAD <=> trans-Oct-2-enoyl-CoA + FADH2 (R03777, EC 1.3.3.6, 1.3.8.7). Catalysed by acyl-CoA oxidase: SPAPADRAFT_154610, SPAPADRAFT_62009; acyl-CoA dehydrogenase: SPAPADRAFT_134579.
Step 18: trans-Oct-2-enoyl-CoA <=> (S)-3-Hydroxyoctanoyl-CoA. Reaction R04746. No gene is listed for this step.
Step 19: (S)-3-Hydroxyoctanoyl-CoA <=> 3-Oxooctanoyl-CoA. Reaction R04745. No gene is listed for this step.
Step 20: 3-Oxooctanoyl-CoA <=> Hexanoyl-CoA + Acetyl-CoA. Hexanoyl-CoA + Acetyl-CoA <=> CoA + 3-Oxooctanoyl-CoA (R04747, EC 2.3.1.16). Catalysed by acetyl-CoA acyltransferase 1: SPAPADRAFT_137004, SPAPADRAFT_60040, SPAPADRAFT_61847.
Step 21: Hexanoyl-CoA <=> trans-Hex-2-enoyl-CoA. Hexanoyl-CoA + FAD <=> trans-Hex-2-enoyl-CoA + FADH2 (R04751, EC 1.3.3.6, 1.3.8.7). Catalysed by acyl-CoA oxidase: SPAPADRAFT_154610, SPAPADRAFT_62009; acyl-CoA dehydrogenase: SPAPADRAFT_134579.
Step 22: trans-Hex-2-enoyl-CoA <=> (S)-Hydroxyhexanoyl-CoA. Reaction R04749. No gene is listed for this step.
Step 23: (S)-Hydroxyhexanoyl-CoA <=> 3-Oxohexanoyl-CoA. Reaction R04748. No gene is listed for this step.
Step 24: 3-Oxohexanoyl-CoA <=> Butanoyl-CoA + Acetyl-CoA. Acetyl-CoA + Butanoyl-CoA <=> CoA + 3-Oxohexanoyl-CoA (R01177, EC 2.3.1.16, 2.3.1.9). Catalysed by acetyl-CoA C-acetyltransferase: SPAPADRAFT_60466; acetyl-CoA acyltransferase 1: SPAPADRAFT_137004, SPAPADRAFT_60040, SPAPADRAFT_61847.
Step 25: Butanoyl-CoA <=> Crotonoyl-CoA. Butanoyl-CoA + FAD <=> FADH2 + Crotonoyl-CoA (R01175, EC 1.3.3.6, 1.3.8.7). Catalysed by acyl-CoA oxidase: SPAPADRAFT_154610, SPAPADRAFT_62009; acyl-CoA dehydrogenase: SPAPADRAFT_134579.
Step 26: Crotonoyl-CoA <=> (S)-3-Hydroxybutanoyl-CoA. Reaction R03026. No gene is listed for this step.
Step 27: (S)-3-Hydroxybutanoyl-CoA <=> Acetoacetyl-CoA. Reaction R01975. No gene is listed for this step.
Step 28: Acetoacetyl-CoA <=> Acetyl-CoA. Reaction R00238 (SPAPADRAFT_60466, SPAPADRAFT_137004, SPAPADRAFT_60040, SPAPADRAFT_61847), as in step 1 of module M00095.

## Tetrahydrofolate biosynthesis, GTP => THF (module M00126, partly present)
Step 1: GTP <=> Formamidopyrimidine nucleoside triphosphate. GTP + H2O <=> Formamidopyrimidine nucleoside triphosphate (R00428, EC 3.5.4.16). Catalysed by GTP cyclohydrolase IA: SPAPADRAFT_63025.
Step 2: Formamidopyrimidine nucleoside triphosphate <=> 2,5-Diaminopyrimidine nucleoside triphosphate. Formamidopyrimidine nucleoside triphosphate + H2O <=> 2,5-Diaminopyrimidine nucleoside triphosphate + Formate (R05046, EC 3.5.4.16). Catalysed by GTP cyclohydrolase IA: SPAPADRAFT_63025.
Step 3: 2,5-Diaminopyrimidine nucleoside triphosphate <=> 2,5-Diamino-6-(5'-triphosphoryl-3',4'-trihydroxy-2'-oxopentyl)-amino-4-oxopyrimidine (R05048, EC 3.5.4.16). Catalysed by GTP cyclohydrolase IA: SPAPADRAFT_63025.
Step 4: 2,5-Diamino-6-(5'-triphosphoryl-3',4'-trihydroxy-2'-oxopentyl)-amino-4-oxopyrimidine <=> 7,8-Dihydroneopterin 3'-triphosphate. 7,8-Dihydroneopterin 3'-triphosphate + H2O <=> 2,5-Diamino-6-(5'-triphosphoryl-3',4'-trihydroxy-2'-oxopentyl)-amino-4-oxopyrimidine (R04639, EC 3.5.4.16). Catalysed by GTP cyclohydrolase IA: SPAPADRAFT_63025.
Step 5: 7,8-Dihydroneopterin 3'-triphosphate <=> Dihydroneopterin phosphate. Reaction R04638. No gene is listed for this step.
Step 6: Dihydroneopterin phosphate <=> 7,8-Dihydroneopterin. Reaction R04621. No gene is listed for this step.
  Alternative to steps 5-6: 7,8-Dihydroneopterin 3'-triphosphate <=> 7,8-Dihydroneopterin. 7,8-Dihydroneopterin 3'-triphosphate + 3 H2O <=> 7,8-Dihydroneopterin + 3 Orthophosphate (R04620, EC 3.1.3.1). Catalysed by alkaline phosphatase: SPAPADRAFT_55826.
Step 7: 7,8-Dihydroneopterin <=> 6-(Hydroxymethyl)-7,8-dihydropterin. 7,8-Dihydroneopterin <=> Glycolaldehyde + 6-(Hydroxymethyl)-7,8-dihydropterin (R03504, EC 4.1.2.25). Catalysed by dihydroneopterin aldolase / 2-amino-4-hydroxy-6-hydroxymethyldihydropteridine diphosphokinase / dihydropteroate synthase: SPAPADRAFT_61089.
Step 8: 6-(Hydroxymethyl)-7,8-dihydropterin <=> 6-Hydroxymethyl-7,8-dihydropterin diphosphate. ATP + 6-(Hydroxymethyl)-7,8-dihydropterin <=> AMP + 6-Hydroxymethyl-7,8-dihydropterin diphosphate (R03503, EC 2.7.6.3). Catalysed by dihydroneopterin aldolase / 2-amino-4-hydroxy-6-hydroxymethyldihydropteridine diphosphokinase / dihydropteroate synthase: SPAPADRAFT_61089.
Step 9: From the product of step 7: 6-(Hydroxymethyl)-7,8-dihydropterin <=> Dihydropteroate. 6-(Hydroxymethyl)-7,8-dihydropterin + 4-Aminobenzoate <=> Dihydropteroate + H2O (R03066, EC 2.5.1.15). Catalysed by dihydroneopterin aldolase / 2-amino-4-hydroxy-6-hydroxymethyldihydropteridine diphosphokinase / dihydropteroate synthase: SPAPADRAFT_61089.
Step 10: From the product of step 8: 6-Hydroxymethyl-7,8-dihydropterin diphosphate <=> Dihydropteroate. 6-Hydroxymethyl-7,8-dihydropterin diphosphate + 4-Aminobenzoate <=> Diphosphate + Dihydropteroate (R03067, EC 2.5.1.15). Catalysed by dihydroneopterin aldolase / 2-amino-4-hydroxy-6-hydroxymethyldihydropteridine diphosphokinase / dihydropteroate synthase: SPAPADRAFT_61089.
Step 11: Dihydropteroate <=> Dihydrofolate. ATP + Dihydropteroate + L-Glutamate <=> ADP + Orthophosphate + Dihydrofolate (R02237, EC 6.3.2.12, 6.3.2.17). Catalysed by folylpolyglutamate synthase: SPAPADRAFT_60460; dihydrofolate synthase: SPAPADRAFT_63736.
Step 12: Dihydrofolate <=> Tetrahydrofolate. Tetrahydrofolate + NAD+ <=> Dihydrofolate + NADH + H+ (R00936, EC 1.5.1.3). Catalysed by dihydrofolate reductase: SPAPADRAFT_63474. Alternatively: Tetrahydrofolate + NADP+ <=> Dihydrofolate + NADPH + H+ (R00939, EC 1.5.1.3). Catalysed by dihydrofolate reductase: SPAPADRAFT_63474.

## GPI-anchor biosynthesis, core oligosaccharide (module M00065, partly present)
Step 1: 1-Phosphatidyl-D-myo-inositol <=> (GlcNAc)1 (Ino-P)1. UDP-N-acetyl-D-glucosamine + 1-Phosphatidyl-D-myo-inositol <=> UDP + G00143 (R05916, EC 2.4.1.198). Catalysed by phosphatidylinositol N-acetylglucosaminyltransferase subunit A: SPAPADRAFT_59688; phosphatidylinositol N-acetylglucosaminyltransferase subunit H: PIGH (SPAPADRAFT_59910); phosphatidylinositol N-acetylglucosaminyltransferase subunit C: SPAPADRAFT_59654; phosphatidylinositol N-acetylglucosaminyltransferase subunit Q: SPAPADRAFT_154575; phosphatidylinositol N-acetylglucosaminyltransferase subunit P: SPAPADRAFT_137815; dolichol phosphate-mannose biosynthesis regulatory protein: SPAPADRAFT_143640.
Step 2: (GlcNAc)1 (Ino-P)1 <=> (GlcN)1 (Ino-P)1. G00143 + H2O <=> G00144 + Acetate (R05917, EC 3.5.1.89). Catalysed by N-acetylglucosaminylphosphatidylinositol deacetylase: SPAPADRAFT_141689.
Step 3: (GlcN)1 (Ino-P)1 <=> (GlcN)1 (Ino(acyl)-P)1. G00144 + Palmitoyl-CoA <=> G00145 + CoA (R05918, EC 2.3.-.-). Catalysed by glucosaminylphosphatidylinositol acyltransferase: SPAPADRAFT_60732.
Step 4: (GlcN)1 (Ino(acyl)-P)1 <=> (GlcN)1 (Ino(acyl)-P)1 (Man)1. Dolichyl phosphate D-mannose + G00145 <=> Dolichyl phosphate + G00146 (R05919, EC 2.4.1.-). Catalysed by GPI mannosyltransferase 1 subunit M: SPAPADRAFT_58651.
Step 5: (GlcN)1 (Ino(acyl)-P)1 (Man)1 <=> (GlcN)1 (Ino(acyl)-P)1 (Man)2. G00146 + Dolichyl phosphate D-mannose <=> G13128 + Dolichyl phosphate (R12350, EC 2.4.1.-). Catalysed by GPI mannosyltransferase 2: SPAPADRAFT_131051.
Step 6: (GlcN)1 (Ino(acyl)-P)1 (Man)2 <=> (GlcN)1 (Ino(acyl)-P)1 (Man)2 (EtN)1 (P)1. G13128 + Phosphatidylethanolamine <=> G00148 + 1,2-Diacyl-sn-glycerol (R12351, EC 2.7.-.-). Catalysed by GPI ethanolamine phosphate transferase 1: SPAPADRAFT_55800.
Step 7: (GlcN)1 (Ino(acyl)-P)1 (Man)2 (EtN)1 (P)1 <=> (GlcN)1 (Ino(acyl)-P)1 (Man)3 (EtN)1 (P)1. Dolichyl phosphate D-mannose + G00148 <=> Dolichyl phosphate + G00149 (R05922, EC 2.4.1.-). Catalysed by GPI mannosyltransferase 3: GPI10 (SPAPADRAFT_156861).
Step 8: (GlcN)1 (Ino(acyl)-P)1 (Man)3 (EtN)1 (P)1 <=> (GlcN)1 (Ino(acyl)-P)1 (Man)3 (EtN)2 (P)2. Phosphatidylethanolamine + G00149 <=> 1,2-Diacyl-sn-glycerol + G13044 (R08107, EC 2.7.-.-). Catalysed by GPI ethanolamine phosphate transferase 2/3 subunit F: SPAPADRAFT_58680; GPI ethanolamine phosphate transferase 3 subunit O: SPAPADRAFT_150970.
Step 9: (GlcN)1 (Ino(acyl)-P)1 (Man)3 (EtN)2 (P)2 <=> (GlcN)1 (Ino(acyl)-P)1 (Man)3 (EtN)3 (P)3. Phosphatidylethanolamine + G13044 <=> 1,2-Diacyl-sn-glycerol + G13152 (R12702, EC 2.7.-.-). Catalysed by GPI ethanolamine phosphate transferase 2/3 subunit F: SPAPADRAFT_58680; ethanolamine phosphate transferase 2 subunit G: SPAPADRAFT_131962.

## Photorespiration (module M00532, partly present)
Step 1: D-Ribulose 1,5-bisphosphate <=> 2-Phosphoglycolate + 3-Phospho-D-glycerate. Reaction R03140. No gene is listed for this step.
Step 2: 2-Phosphoglycolate <=> Glycolate. Reaction R01334. No gene is listed for this step.
Step 3: Glycolate + Oxygen <=> Glyoxylate + Hydrogen peroxide. Reaction R00475. No gene is listed for this step.
Step 4: Hydrogen peroxide => Oxygen. 2 Hydrogen peroxide <=> Oxygen + 2 H2O (R00009, EC 1.11.1.6). Catalysed by catalase: SPAPADRAFT_58280.
Step 5: From the product of step 3: Glyoxylate + L-Glutamate <=> 2-Oxoglutarate + Glycine. Glycine + 2-Oxoglutarate <=> Glyoxylate + L-Glutamate (R00372, EC 2.6.1.44). Catalysed by alanine-glyoxylate transaminase / serine-glyoxylate transaminase / serine-pyruvate transaminase: SPAPADRAFT_143334.
  Alternative to step 5: Glyoxylate <=> Glycine. L-Alanine + Glyoxylate <=> Pyruvate + Glycine (R00369, EC 2.6.1.44). Catalysed by alanine-glyoxylate transaminase / serine-glyoxylate transaminase / serine-pyruvate transaminase: SPAPADRAFT_143334.
Step 6: Glycine <=> L-Serine. Reaction R00945 (SPAPADRAFT_63436, SPAPADRAFT_63507), as in step 1 of module M00141.
Step 7: L-Serine + Glyoxylate <=> Hydroxypyruvate + Glycine (R00588, EC 2.6.1.45). Catalysed by alanine-glyoxylate transaminase / serine-glyoxylate transaminase / serine-pyruvate transaminase: SPAPADRAFT_143334.
Step 8: Hydroxypyruvate <=> D-Glycerate. D-Glycerate + NAD+ <=> Hydroxypyruvate + NADH + H+ (R01388, EC 1.1.1.26). Catalysed by glyoxylate reductase: SPAPADRAFT_60219.
Step 9: D-Glycerate <=> 3-Phospho-D-glycerate. ATP + D-Glycerate <=> ADP + 3-Phospho-D-glycerate (R01514, EC 2.7.1.31). Catalysed by D-glycerate 3-kinase: SPAPADRAFT_134377.
Step 10: From the product of step 7: Glycine <=> Ammonia. Reaction R01221 (SPAPADRAFT_142446, SPAPADRAFT_59335, SPAPADRAFT_63281, SPAPADRAFT_61661), as in step 4 of module M00621.

## Siroheme biosynthesis, glutamyl-tRNA => siroheme (module M00846, partly present)
Step 1: L-Glutamyl-tRNA(Glu) <=> (S)-4-Amino-5-oxopentanoate. Reaction R04109. No gene is listed for this step.
Step 2: (S)-4-Amino-5-oxopentanoate <=> 5-Aminolevulinate. Reaction R02272. No gene is listed for this step.
Step 3: 5-Aminolevulinate <=> Porphobilinogen. Reaction R00036 (SPAPADRAFT_60819), as in step 2 of module M00868.
Step 4: Porphobilinogen <=> Hydroxymethylbilane. Reaction R00084 (SPAPADRAFT_60083), as in step 3 of module M00868.
Step 5: Hydroxymethylbilane <=> Uroporphyrinogen III. Reaction R03165 (SPAPADRAFT_60084), as in step 4 of module M00868.
Step 6: Uroporphyrinogen III <=> Precorrin 2. 2 S-Adenosyl-L-methionine + Uroporphyrinogen III <=> 2 S-Adenosyl-L-homocysteine + Precorrin 2 (R03194, EC 2.1.1.107). Catalysed by uroporphyrin-III C-methyltransferase: SPAPADRAFT_60770.
Step 7: Precorrin 2 <=> Sirohydrochlorin. Precorrin 2 + NAD+ <=> Sirohydrochlorin + NADH + H+ (R03947, EC 1.3.1.76). Catalysed by precorrin-2 dehydrogenase / sirohydrochlorin ferrochelatase: SPAPADRAFT_139882.
Step 8: Sirohydrochlorin <=> Siroheme. Siroheme + 2 H+ <=> Fe2+ + Sirohydrochlorin (R02864, EC 4.99.1.4). Catalysed by precorrin-2 dehydrogenase / sirohydrochlorin ferrochelatase: SPAPADRAFT_139882.

## Heme biosynthesis, bacteria, glutamyl-tRNA => coproporphyrin III => heme (module M00926, partly present)
Step 1: L-Glutamyl-tRNA(Glu) <=> (S)-4-Amino-5-oxopentanoate. Reaction R04109. No gene is listed for this step.
Step 2: (S)-4-Amino-5-oxopentanoate <=> 5-Aminolevulinate. Reaction R02272. No gene is listed for this step.
Step 3: 5-Aminolevulinate <=> Porphobilinogen. Reaction R00036 (SPAPADRAFT_60819), as in step 2 of module M00868.
Step 4: Porphobilinogen <=> Hydroxymethylbilane. Reaction R00084 (SPAPADRAFT_60083), as in step 3 of module M00868.
Step 5: Hydroxymethylbilane <=> Uroporphyrinogen III. Reaction R03165 (SPAPADRAFT_60084), as in step 4 of module M00868.
Step 6: Uroporphyrinogen III <=> Coproporphyrinogen III. Reaction R03197 (SPAPADRAFT_149827), as in step 5 of module M00868.
Step 7: Coproporphyrinogen III <=> Coproporphyrin III. Coproporphyrinogen III + 3 Oxygen <=> Coproporphyrin III + 3 Hydrogen peroxide (R04178, EC 1.3.3.15). Catalysed by protoporphyrinogen/coproporphyrinogen III oxidase: SPAPADRAFT_55778.
Step 8: Coproporphyrin III <=> Fe-coproporphyrin III. Fe-coproporphyrin III + 2 H+ <=> Coproporphyrin III + Fe2+ (R11329, EC 4.99.1.9). Catalysed by protoporphyrin/coproporphyrin ferrochelatase: SPAPADRAFT_60344.
Step 9: Fe-coproporphyrin III <=> Heme. Reaction R11522. No gene is listed for this step.

## Thiamine biosynthesis, pyridoxal-5P => TMP/thiamine/TPP (module M00898, partly present)
Step 1: Glycine + NAD+ <=> ADP-5-ethyl-4-methylthiazole-2-carboxylate. NAD+ + Glycine + [Protein]-L-cysteine <=> ADP-5-ethyl-4-methylthiazole-2-carboxylate + Nicotinamide + [Protein]-dehydroalanine + 3 H2O (R10685, EC 2.4.2.60). Catalysed by cysteine-dependent adenosine diphosphate thiazole synthase: SPAPADRAFT_51398.
Step 2: ADP-5-ethyl-4-methylthiazole-2-carboxylate <=> 2-(2-Carboxy-4-methylthiazol-5-yl)ethyl phosphate. Reaction R10711. No gene is listed for this step.
Step 3: New starting compound: Pyridoxal phosphate <=> 4-Amino-2-methyl-5-(phosphooxymethyl)pyrimidine. Reaction R10686. No gene is listed for this step.
Step 4: 4-Amino-2-methyl-5-(phosphooxymethyl)pyrimidine <=> 4-Amino-5-hydroxymethyl-2-methylpyrimidine diphosphate. ATP + 4-Amino-2-methyl-5-(phosphooxymethyl)pyrimidine <=> ADP + 4-Amino-5-hydroxymethyl-2-methylpyrimidine diphosphate (R04509, EC 2.7.4.7). Catalysed by hydroxymethylpyrimidine/phosphomethylpyrimidine kinase / thiaminase: SPAPADRAFT_60829.
Step 5: 4-Amino-5-hydroxymethyl-2-methylpyrimidine diphosphate + 2-(2-Carboxy-4-methylthiazol-5-yl)ethyl phosphate <=> Thiamin monophosphate. 4-Amino-5-hydroxymethyl-2-methylpyrimidine diphosphate + 2-(2-Carboxy-4-methylthiazol-5-yl)ethyl phosphate <=> Thiamin monophosphate + Diphosphate + CO2 (R10712, EC 2.5.1.3). Catalysed by thiamine-phosphate diphosphorylase / hydroxyethylthiazole kinase: SPAPADRAFT_140906.
Step 6: Thiamin monophosphate <=> Thiamine. Thiamin monophosphate + H2O <=> Thiamine + Orthophosphate (R02135, EC 3.1.3.1, 3.1.3.2). Catalysed by alkaline phosphatase: SPAPADRAFT_55826; acid phosphatase: SPAPADRAFT_134430, SPAPADRAFT_59874, SPAPADRAFT_65580; low molecular weight phosphotyrosine protein phosphatase: SPAPADRAFT_56873.
Step 7: Thiamine <=> Thiamin diphosphate. ATP + Thiamine <=> AMP + Thiamin diphosphate (R00619, EC 2.7.6.2). Catalysed by thiamine pyrophosphokinase: SPAPADRAFT_61302.

## Pantothenate biosynthesis, valine/L-aspartate => pantothenate (module M00119, partly present)
Step 1: L-Valine <=> 3-Methyl-2-oxobutanoic acid. Reaction R01214 (BAT2, BAT22), as in step 5 of module M00019.
Step 2: 3-Methyl-2-oxobutanoic acid <=> 2-Dehydropantoate. 5,10-Methylenetetrahydrofolate + 3-Methyl-2-oxobutanoic acid + H2O <=> Tetrahydrofolate + 2-Dehydropantoate (R01226, EC 2.1.2.11). Catalysed by 3-methyl-2-oxobutanoate hydroxymethyltransferase: SPAPADRAFT_57702.
Step 3: 2-Dehydropantoate <=> (R)-Pantoate. (R)-Pantoate + NADP+ <=> 2-Dehydropantoate + NADPH + H+ (R02472, EC 1.1.1.169). Catalysed by 2-dehydropantoate 2-reductase: SPAPADRAFT_63055.
Step 4: New starting compound: L-Aspartate <=> beta-Alanine. L-Aspartate <=> beta-Alanine + CO2 (R00489, EC 4.1.1.15). Catalysed by glutamate decarboxylase: SPAPADRAFT_61506, SPAPADRAFT_61865.
Step 5: (R)-Pantoate + beta-Alanine <=> Pantothenate. Reaction R02473. No gene is listed for this step.

## Purine degradation, xanthine => urea (module M00546, partly present)
Step 1: Xanthine <=> Urate. Reaction R02103 or R02107. No gene is listed for this step.
Step 2: Urate <=> 5-Hydroxyisourate. Urate + Oxygen + H2O <=> 5-Hydroxyisourate + Hydrogen peroxide (R02106, EC 1.7.3.3). Catalysed by urate oxidase: SPAPADRAFT_136352.
Step 3: 5-Hydroxyisourate <=> 5-Hydroxy-2-oxo-4-ureido-2,5-dihydro-1H-imidazole-5-carboxylate. 5-Hydroxyisourate + H2O <=> 5-Hydroxy-2-oxo-4-ureido-2,5-dihydro-1H-imidazole-5-carboxylate (R06601, EC 3.5.2.17). Catalysed by 5-hydroxyisourate hydrolase: SPAPADRAFT_60268.
Step 4: 5-Hydroxy-2-oxo-4-ureido-2,5-dihydro-1H-imidazole-5-carboxylate <=> (S)-Allantoin. Reaction R06604. No gene is listed for this step.
Step 5: (S)-Allantoin <=> Allantoate. (S)-Allantoin + H2O <=> Allantoate (R02425, EC 3.5.2.5). Catalysed by allantoinase: SPAPADRAFT_72051.
Step 6: Allantoate <=> Urea. Allantoate + H2O <=> (S)-Ureidoglycolate + Urea (R02422, EC 3.5.3.4). Catalysed by allantoicase: SPAPADRAFT_60959.

## N-glycan precursor trimming (module M00073, partly present)
Step 1: (Glc)3 (GlcNAc)2 (Man)9 (Asn)1 <=> (Glc)2 (GlcNAc)2 (Man)9 (Asn)1. H2O + G00009 <=> beta-D-Glucose + G00171 (R05979, EC 3.2.1.106). Catalysed by mannosyl-oligosaccharide glucosidase: CWH41 (SPAPADRAFT_146978).
Step 2: (Glc)2 (GlcNAc)2 (Man)9 (Asn)1 <=> (Glc)1 (GlcNAc)2 (Man)9 (Asn)1. H2O + G00171 <=> D-Glucose + G00010 (R05980, EC 3.2.1.207). Catalysed by mannosyl-oligosaccharide alpha-1,3-glucosidase: SPAPADRAFT_55511.
Step 3: (Glc)1 (GlcNAc)2 (Man)9 (Asn)1 <=> (GlcNAc)2 (Man)9 (Asn)1. H2O + G00010 <=> D-Glucose + G00011 (R05981, EC 3.2.1.207). Catalysed by mannosyl-oligosaccharide alpha-1,3-glucosidase: SPAPADRAFT_55511.
Step 4: (GlcNAc)2 (Man)9 (Asn)1 <=> (GlcNAc)2 (Man)8 (Asn)1. H2O + G00011 <=> D-Mannose + G10694 (R06722, EC 3.2.1.209). Catalysed by endoplasmic reticulum Man9GlcNAc2 1,2-alpha-mannosidase: MNS1.1 (SPAPADRAFT_57837).
Step 5: (GlcNAc)2 (Man)8 (Asn)1 <=> (GlcNAc)2 (Man)5 (Asn)1. Reaction R12479. No gene is listed for this step.

## beta-Oxidation, peroxisome, VLCFA (module M00861, partly present)
Step 1: (6Z,9Z,12Z,15Z,18Z,21Z)-Tetracosahexaenoyl-CoA => (2E,6Z,9Z,12Z,15Z,18Z,21Z)-Tetracosaheptaenoyl-CoA. (6Z,9Z,12Z,15Z,18Z,21Z)-Tetracosahexaenoyl-CoA + Oxygen <=> (2E,6Z,9Z,12Z,15Z,18Z,21Z)-Tetracosaheptaenoyl-CoA + Hydrogen peroxide (R07934, EC 1.3.3.6). Catalysed by acyl-CoA oxidase: SPAPADRAFT_154610, SPAPADRAFT_62009.
Step 2: (2E,6Z,9Z,12Z,15Z,18Z,21Z)-Tetracosaheptaenoyl-CoA => (3R,6Z,9Z,12Z,15Z,18Z,21Z)-3-Hydroxytetracosahexaenoyl-CoA. Reaction R07935. No gene is listed for this step.
Step 3: (3R,6Z,9Z,12Z,15Z,18Z,21Z)-3-Hydroxytetracosahexaenoyl-CoA => (6Z,9Z,12Z,15Z,18Z,21Z)-3-Oxotetracosahexaenoyl-CoA. Reaction R07936. No gene is listed for this step.
Step 4: (6Z,9Z,12Z,15Z,18Z,21Z)-3-Oxotetracosahexaenoyl-CoA => (4Z,7Z,10Z,13Z,16Z,19Z)-Docosahexaenoyl-CoA. (4Z,7Z,10Z,13Z,16Z,19Z)-Docosahexaenoyl-CoA + Acetyl-CoA <=> CoA + (6Z,9Z,12Z,15Z,18Z,21Z)-3-Oxotetracosahexaenoyl-CoA (R07937, EC 2.3.1.16). Catalysed by acetyl-CoA acyltransferase 1: SPAPADRAFT_137004, SPAPADRAFT_60040, SPAPADRAFT_61847.
Step 5: New starting compound: (6Z,9Z,12Z,15Z,18Z)-Tetracosapentaenoyl-CoA => (2E,6Z,9Z,12Z,15Z,18Z)-Tetracosahexaenoyl-CoA. (6Z,9Z,12Z,15Z,18Z)-Tetracosapentaenoyl-CoA + Oxygen <=> (2E,6Z,9Z,12Z,15Z,18Z)-Tetracosahexaenoyl-CoA + Hydrogen peroxide (R07950, EC 1.3.3.6). Catalysed by acyl-CoA oxidase: SPAPADRAFT_154610, SPAPADRAFT_62009.
Step 6: (2E,6Z,9Z,12Z,15Z,18Z)-Tetracosahexaenoyl-CoA => (3R,6Z,9Z,12Z,15Z,18Z)-3-Hydroxytetracosapentaenoyl-CoA. Reaction R07951. No gene is listed for this step.
Step 7: (3R,6Z,9Z,12Z,15Z,18Z)-3-Hydroxytetracosapentaenoyl-CoA => (6Z,9Z,12Z,15Z,18Z)-3-Oxotetracosapentaenoyl-CoA. Reaction R07952. No gene is listed for this step.
Step 8: (6Z,9Z,12Z,15Z,18Z)-3-Oxotetracosapentaenoyl-CoA => (4Z,7Z,10Z,13Z,16Z)-Docosapentaenoyl-CoA. (4Z,7Z,10Z,13Z,16Z)-Docosapentaenoyl-CoA + Acetyl-CoA <=> CoA + (6Z,9Z,12Z,15Z,18Z)-3-Oxotetracosapentaenoyl-CoA (R07953, EC 2.3.1.16). Catalysed by acetyl-CoA acyltransferase 1: SPAPADRAFT_137004, SPAPADRAFT_60040, SPAPADRAFT_61847.

## Pantothenate biosynthesis, 2-oxoisovalerate/spermine => pantothenate (module M00913, partly present)
Step 1: 3-Methyl-2-oxobutanoic acid <=> 2-Dehydropantoate. Reaction R01226 (SPAPADRAFT_57702), as in step 2 of module M00119.
Step 2: 2-Dehydropantoate <=> (R)-Pantoate. Reaction R02472 (SPAPADRAFT_63055), as in step 3 of module M00119.
Step 3: New starting compound: Spermine <=> 3-Aminopropanal. Spermine + Oxygen + H2O <=> Spermidine + 3-Aminopropanal + Hydrogen peroxide (R09076, EC 1.5.3.17). Catalysed by polyamine oxidase: SPAPADRAFT_59154, SPAPADRAFT_72688.
Step 4: 3-Aminopropanal <=> beta-Alanine. 3-Aminopropanal + NAD+ + H2O <=> beta-Alanine + NADH + H+ (R00904, EC 1.2.1.3). Catalysed by aldehyde dehydrogenase (NAD+): ALD5 (SPAPADRAFT_136378), SPAPADRAFT_52905, ALD7 (SPAPADRAFT_57711), ALD2 (SPAPADRAFT_59619).
Step 5: (R)-Pantoate + beta-Alanine <=> Pantothenate. Reaction R02473. No gene is listed for this step.

## Adenine ribonucleotide degradation, AMP => Urate (module M00958, partly present)
Step 1: AMP <=> IMP. AMP + H2O <=> IMP + Ammonia (R00181, EC 3.5.4.6). Catalysed by AMP deaminase: SPAPADRAFT_60828.
Step 2: IMP <=> Inosine. IMP + H2O <=> Inosine + Orthophosphate (R01126, EC 3.1.3.5, 3.1.3.99, 3.1.3.-). Catalysed by 5'/3'-nucleotidase: SPAPADRAFT_69502; IMP and pyridine-specific 5'-nucleotidase: SPAPADRAFT_57719.
Step 3: From the substrate of step 1: AMP <=> Adenosine. AMP + H2O <=> Adenosine + Orthophosphate (R00183, EC 3.1.3.5). Catalysed by 5'/3'-nucleotidase: SPAPADRAFT_69502.
Step 4: Adenosine <=> Inosine. Reaction R01560. No gene is listed for this step.
Step 5: Inosine <=> Hypoxanthine. Inosine + Orthophosphate <=> Hypoxanthine + alpha-D-Ribose 1-phosphate (R01863, EC 2.4.2.1). Catalysed by purine-nucleoside phosphorylase: SPAPADRAFT_62140.
Step 6: Hypoxanthine <=> Xanthine. Reaction R01768 or R01769. No gene is listed for this step.
Step 7: Xanthine <=> Urate. Reaction R02103 or R02107. No gene is listed for this step.

## Inositol phosphate metabolism, PI=> PIP2 => Ins(1,4,5)P3 => Ins(1,3,4,5)P4 (module M00130, partly present)
Step 1: 1-Phosphatidyl-D-myo-inositol <=> 1-Phosphatidyl-1D-myo-inositol 4-phosphate. ATP + 1-Phosphatidyl-D-myo-inositol <=> ADP + 1-Phosphatidyl-1D-myo-inositol 4-phosphate (R03361, EC 2.7.1.67). Catalysed by phosphatidylinositol 4-kinase A: SPAPADRAFT_133766; phosphatidylinositol 4-kinase type 2: SPAPADRAFT_146401; phosphatidylinositol 4-kinase B: SPAPADRAFT_139225.
Step 2: 1-Phosphatidyl-1D-myo-inositol 4-phosphate <=> 1-Phosphatidyl-D-myo-inositol 4,5-bisphosphate. ATP + 1-Phosphatidyl-1D-myo-inositol 4-phosphate <=> ADP + 1-Phosphatidyl-D-myo-inositol 4,5-bisphosphate (R03469, EC 2.7.1.68). Catalysed by 1-phosphatidylinositol-4-phosphate 5-kinase: MSS4 (SPAPADRAFT_61964).
Step 3: 1-Phosphatidyl-D-myo-inositol 4,5-bisphosphate <=> D-myo-Inositol 1,4,5-trisphosphate. 1-Phosphatidyl-D-myo-inositol 4,5-bisphosphate + H2O <=> D-myo-Inositol 1,4,5-trisphosphate + 1,2-Diacyl-sn-glycerol (R03435, EC 3.1.4.11). Catalysed by phosphatidylinositol phospholipase C, delta: SPAPADRAFT_73417.
Step 4: D-myo-Inositol 1,4,5-trisphosphate <=> 1D-myo-Inositol 1,3,4,5-tetrakisphosphate. Reaction R03433. No gene is listed for this step.

## Triacylglycerol biosynthesis (module M00089, partly present)
Step 1: sn-Glycerol 3-phosphate <=> 1-Acyl-sn-glycerol 3-phosphate. sn-Glycerol 3-phosphate + Acyl-CoA <=> 1-Acyl-sn-glycerol 3-phosphate + CoA (R00851, EC 2.3.1.15). Catalysed by glycerol-3-phosphate O-acyltransferase / dihydroxyacetone phosphate acyltransferase: SPAPADRAFT_136811, SPAPADRAFT_61887.
Step 2: 1-Acyl-sn-glycerol 3-phosphate <=> Phosphatidate. Phosphatidate + CoA <=> 1-Acyl-sn-glycerol 3-phosphate + Acyl-CoA (R02241, EC 2.3.1.51). Catalysed by lysophosphatidate acyltransferase: SPAPADRAFT_141322; lysophospholipid acyltransferase: SPAPADRAFT_60345; TAG lipase / steryl ester hydrolase / phospholipase A2 / LPA acyltransferase: SPAPADRAFT_51244; 1-acylglycerol-3-phosphate O-acyltransferase: SPAPADRAFT_53362.
Step 3: Phosphatidate <=> 1,2-Diacyl-sn-glycerol. Phosphatidate + H2O <=> 1,2-Diacyl-sn-glycerol + Orthophosphate (R02239, EC 3.1.3.4). Catalysed by phosphatidate phosphatase LPIN: SPAPADRAFT_60856.
Step 4: 1,2-Diacyl-sn-glycerol <=> Triacylglycerol. Reaction R02251. No gene is listed for this step.

## Guanine ribonucleotide degradation, GMP => Urate (module M00959, partly present)
Step 1: GMP <=> Guanosine. GMP + H2O <=> Guanosine + Orthophosphate (R01227, EC 3.1.3.5). Catalysed by 5'/3'-nucleotidase: SPAPADRAFT_69502.
Step 2: Guanosine <=> Guanine. Guanosine + Orthophosphate <=> Guanine + alpha-D-Ribose 1-phosphate (R02147, EC 2.4.2.1). Catalysed by purine-nucleoside phosphorylase: SPAPADRAFT_62140.
Step 3: Guanine <=> Xanthine. Guanine + H2O <=> Xanthine + Ammonia (R01676, EC 3.5.4.3). Catalysed by guanine deaminase: SPAPADRAFT_63761.
Step 4: Xanthine <=> Urate. Reaction R02103 or R02107. No gene is listed for this step.

## GPI-anchor remodeling (module M00983, partly present)
Step 1: C22970 <=> C22971. C22970 + H2O <=> C22971 + Hexadecanoic acid (R13398, EC 3.-.-.-). Catalysed by GPI inositol-deacylase: SPAPADRAFT_48058.
Step 2: C22971 <=> C22963. C22971 + H2O <=> C22963 + Ethanolamine phosphate (R13399, EC 3.1.-.-). Catalysed by ethanolamine phosphate phosphodiesterase: SPAPADRAFT_142378, SPAPADRAFT_59006.
Step 3: C22963 <=> C22964. C22963 + H2O <=> C22964 + Unsaturated fatty acid (R13394, EC 3.1.1.-). Catalysed by post-GPI attachment to proteins factor 3: SPAPADRAFT_138601, SPAPADRAFT_61282.
Step 4: C22964 <=> C22965. Reaction R13396. No gene is listed for this step.
